One subsystem of GCF_027687515.1 (pascalaldo/bigg_models_data), a genome-scale metabolic model of an organism or community that the file does not name: 7 reactions and 9 genes.
The model file names no subsystems; reactions are grouped by the subsystem or pathway that their identifiers have in BiGG, VMH, KEGG or MetaCyc, so a group may be only a fragment of its pathway.

reaction | equation | compartment | EC | gene rule | PMID
6PHBG_2 | Cellobiose 6 phosphate C12H21O14P + H2O => D-Glucose 6-phosphate + D-Glucose + 2 H+ | cytosol | - | CLOINNGCF_027687515_07570 or CLOINNGCF_027687515_17845 or CLOINNGCF_027687515_19120 | -
Beta-fructofuranosidase | H2O + Alpha,alpha'-Trehalose 6-phosphate <=> D-Fructose + D-Glucose 6-phosphate | cytosol | - | CLOINNGCF_027687515_17800 | -
Maltose 6  phosphate glucosidase | H2O + Maltose 6'-phosphate <=> D-Glucose 6-phosphate + D-Glucose | cytosol | 3.2.1.122 | CLOINNGCF_027687515_17800 | -
Beta-glucosidase | Cellobiose + H2O <=> 2 D-Glucose | cytosol | 3.2.1.21, 3.2.1.74 | CLOINNGCF_027687515_17330 | -
Beta-glucoside kinase | ATP + Cellobiose + H2O => ADP + D-Glucose 6-phosphate + D-Glucose + H+ | cytosol | - | CLOINNGCF_027687515_12690 | -
Alpha glucosidase | H2O + Maltose => 2 D-Glucose | cytosol | 3.2.1.20 | CLOINNGCF_027687515_15910 or CLOINNGCF_027687515_20910 | -
MNXR86162 | Maltose + Phosphate => H2O + Maltose 6'-phosphate | cytosol | - | CLOINNGCF_027687515_15905 | -

Genes: CLOINNGCF_027687515_07570, CLOINNGCF_027687515_17845, CLOINNGCF_027687515_19120, CLOINNGCF_027687515_17330, CLOINNGCF_027687515_12690, CLOINNGCF_027687515_17800, CLOINNGCF_027687515_15910, CLOINNGCF_027687515_20910, CLOINNGCF_027687515_15905

Subsystem: Starch and sucrose metabolism